A KEGG organism pathway
Organism: Pseudomonas sp. SGAir0191
Derived from the reference map by orthology, which does not show that the pathway is active here.
Only part of this genome's gene assignments is listed here.

Reaction sequence 1 (genes listed for only part of it):
1. L-Glutamate => N-Acetyl-L-glutamate. Acetyl-CoA + L-Glutamate <=> CoA + N-Acetyl-L-glutamate (R00259, EC 2.3.1.1). Catalysed by amino-acid N-acetyltransferase: argA (CWR53_21665).
2. N-Acetyl-L-glutamate => N-Acetyl-L-glutamate 5-phosphate. ATP + N-Acetyl-L-glutamate <=> ADP + N-Acetyl-L-glutamate 5-phosphate (R02649, EC 2.7.2.8). Catalysed by acetylglutamate kinase: argB (CWR53_22120).
3. N-Acetyl-L-glutamate 5-phosphate => N-Acetyl-L-glutamate 5-semialdehyde. N-Acetyl-L-glutamate 5-semialdehyde + Orthophosphate + NADP+ <=> N-Acetyl-L-glutamate 5-phosphate + NADPH + H+ (R03443, EC 1.2.1.38). Catalysed by N-acetyl-gamma-glutamyl-phosphate reductase: argC (CWR53_11585).
4. N-Acetyl-L-glutamate 5-semialdehyde => N-Acetylornithine. Reaction R02283.
5. N-Acetylornithine => L-Ornithine. Reaction R00669 or R02282.

Further reactions:
  2-Oxoglutarate => Succinyl-CoA. 2-Oxoglutarate + CoA + NAD+ <=> Succinyl-CoA + CO2 + NADH + H+ (R08549, EC 1.2.1.105). Catalysed by dihydrolipoyl dehydrogenase: lpdA (CWR53_14550), lpdA (CWR53_15600).
  2-Oxoadipate => Glutaryl-CoA. 2-Oxoadipate + CoA + NAD+ <=> Glutaryl-CoA + CO2 + NADH + H+ (R01933, EC 1.2.1.-). Catalysed by dihydrolipoyl dehydrogenase: lpdA.
  Pyruvate => Acetyl-CoA. Pyruvate + CoA + NAD+ <=> Acetyl-CoA + CO2 + NADH + H+ (R00209, EC 1.2.1.104). Catalysed by dihydrolipoyl dehydrogenase: lpdA.
  3-Methyl-2-oxobutanoic acid => 2-Methylpropanoyl-CoA. 3-Methyl-2-oxobutanoic acid + CoA + NAD+ <=> 2-Methylpropanoyl-CoA + CO2 + NADH + H+ (R01210, EC 1.2.1.25). Catalysed by 2-oxoisovalerate dehydrogenase E1 component subunit alpha: CWR53_15585; dihydrolipoyl dehydrogenase: lpdA.
  (S)-3-Methyl-2-oxopentanoic acid => (S)-2-Methylbutanoyl-CoA. (S)-3-Methyl-2-oxopentanoic acid + CoA + NAD+ <=> (S)-2-Methylbutanoyl-CoA + CO2 + NADH + H+ (R03171, EC 1.2.1.25). Catalysed by 2-oxoisovalerate dehydrogenase E1 component subunit alpha: CWR53_15585; dihydrolipoyl dehydrogenase: lpdA.
  4-Methyl-2-oxopentanoate => 3-Methylbutanoyl-CoA. 4-Methyl-2-oxopentanoate + CoA + NAD+ <=> 3-Methylbutanoyl-CoA + CO2 + NADH + H+ (R01651, EC 1.2.1.25). Catalysed by 2-oxoisovalerate dehydrogenase E1 component subunit alpha: CWR53_15585; dihydrolipoyl dehydrogenase: lpdA.

Name of this pathway: 2-Oxocarboxylic acid metabolism - Pseudomonas sp. SGAir0191
KEGG pathway pssg01210
Class: Pathway map
